# Mismatch repair - Staphylococcus epidermidis PM221
KEGG pathway sepp03430
Organism: Staphylococcus epidermidis PM221 (Prokaryotes > Bacteria > Bacilli > Staphylococcus)
Derived from the reference map by orthology, which does not show that the pathway is active here.
Class: Genetic Information Processing > Replication and repair

[Genes]
* SEB_01575: DNA ligase [K01972; EC 6.5.1.2]
* SEB_01402: DNA polymerase III alpha subunit [K02337; EC 2.7.7.7]
* SEB_00002: DNA polymerase III beta subunit [K02338; EC 2.7.7.7]
* SEB_01294: DNA polymerase III delta subunit [K02340; EC 2.7.7.7]
* SEB_02294: DNA polymerase III delta prime subunit [K02341; EC 2.7.7.7]
* SEB_01565: DNA polymerase III polC-type [K02342; EC 2.7.7.7]
* SEB_02301: DNA polymerase III subunits gamma and tau [K02343; EC 2.7.7.7]
* SEB_01706: Single-stranded DNA-binding protein [K03111]
* SEB_02366: Single-stranded DNA-binding protein [K03111]
* SEB_00952: DNA mismatch repair protein MutS [K03555]
* SEB_00953: DNA mismatch repair protein MutL [K03572]
* SEB_01224: Exodeoxyribonuclease VII large subunit [K03601; EC 3.1.11.6]
* SEB_01223: Exodeoxyribonuclease VII small subunit [K03602; EC 3.1.11.6]
* SEB_01576: ATP-dependent DNA helicase UvrD/PcrA [K03657; EC 5.6.2.4]
* SEB_00920: DNA polymerase III alpha subunit [K03763; EC 2.7.7.7]
* SEB_00815: Recombination inhibitory protein MutS2 [K07456]
* SEB_01339: Single-stranded-DNA-specific exonuclease recJ [K07462; EC 3.1.-.-]
